# Cardiolipin Biosynthesis CL(15:0/a-15:0/20:0/i-22:0) (PW306082)

Organism: Mus musculus
Category: Metabolic
Propagated by homology from PW224109

## Description
Cardiolipin (CL) is an important component of the inner mitochondrial membrane where it constitutes about 20% of the total lipid composition. It is essential for the optimal function of numerous enzymes that are involved in mitochondrial energy metabolism (Wikipedia). Cardiolipin biosynthesis occurs mainly in the mitochondria, but there also exists an alternative synthesis route for CDP-diacylglycerol that takes place in the endoplasmic reticulum. This second route may supplement this pathway. All membrane-localized enzymes are coloured dark green in the image. First, dihydroxyacetone phosphate (or glycerone phosphate) from glycolysis is used by the cytosolic enzyme glycerol-3-phosphate dehydrogenase [NAD(+)] to synthesize sn-glycerol 3-phosphate. Second, the mitochondrial outer membrane enzyme glycerol-3-phosphate acyltransferase esterifies an acyl-group to the sn-1 position of sn-glycerol 3-phosphate to form 1-acyl-sn-glycerol 3-phosphate (lysophosphatidic acid or LPA). Third, the enzyme 1-acyl-sn-glycerol-3-phosphate acyltransferase converts LPA into phosphatidic acid (PA or 1,2-diacyl-sn-glycerol 3-phosphate) by esterifying an acyl-group to the sn-2 position of the glycerol backbone. PA is then transferred to the inner mitochondrial membrane to continue cardiolipin synthesis. Fourth, magnesium-dependent phosphatidate cytidylyltransferase catalyzes the conversion of PA into CDP-diacylglycerol. Fifth, CDP-diacylglycerol--glycerol-3-phosphate 3-phosphatidyltransferase synthesizes phosphatidylglycerophosphate (PGP). Sixth, phosphatidylglycerophosphatase and protein-tyrosine phosphatase dephosphorylates PGP to form phosphatidylglycerol (PG). Last, cardiolipin synthase catalyzes the synthesis of cardiolipin by transferring a phosphatidyl group from a second CDP-diacylglycerol to PG. It requires a divalent metal cation cofactor.

## Reactions among these elements
1. Dihydroxyacetone phosphate + NADH => Glycerol 3-phosphate + NAD; catalysed by Glycerol-3-phosphate dehydrogenase [NAD(+)], cytoplasmic (Gpd1)
2. CDP-DG(15:0/15:0) + Glycerol 3-phosphate => PGP(15:0/15:0) + Cytidine monophosphate; catalysed by CDP-diacylglycerol--glycerol-3-phosphate 3-phosphatidyltransferase, mitochondrial

## Proteins
Glycerol-3-phosphate dehydrogenase [NAD(+)], cytoplasmic (Gpd1, P13707); Glycerol-3-phosphate dehydrogenase [NAD(+)], cytoplasmic (Gpd1, Q5DTS5); 1-Acyl-sn-glycerol-3-phosphate acyltransferase epsilon (Agpat5, Q9D1E8); 1-acyl-sn-glycerol-3-phosphate acyltransferase epsilon (Agpat5, Q8CGN6); Phosphatidate cytidylyltransferase 2 (Cds2, Q99L43); Phosphatidate cytidylyltransferase 2 (Cds2, Q6NSU1); CDP-diacylglycerol--glycerol-3-phosphate 3-phosphatidyltransferase, mitochondrial (Pgs1, Q8BHF7); CDP-diacylglycerol--glycerol-3-phosphate 3-phosphatidyltransferase, mitochondrial (Pgs1, Q8R4R7); Phosphatidylglycerophosphatase and protein-tyrosine phosphatase 1 (Ptpmt1, Q66GT5); Phosphatidylglycerophosphatase and protein-tyrosine phosphatase 1 (Ptpmt1, Q9D622); Glycerol-3-phosphate acyltransferase; Cardiolipin synthase

## Genes in the diagram
Gpam, Crls1

## Metabolites
CDP-DG(15:0/15:0); Coenzyme A; Cytidine monophosphate; Cytidine triphosphate; Dihydroxyacetone phosphate; Glycerol 3-phosphate; Hydrogen Ion; LysoPA(15:0/0:0); NAD; NADH; Oleoyl-CoA; PA(15:0/15:0); PG(16:0/16:0); PGP(15:0/15:0); Phosphate; Pyrophosphate; Tetradecanoyl-CoA ; Water